tRNA charging in an organism or community that the file does not name
Subsystem of ModelinRefCondition_indole_c (bgoli/cbmpy-dev), a genome-scale metabolic model of an organism or community that the file does not name. It holds 19 reactions.
The model file names no subsystems; reactions are grouped by the subsystem or pathway that their identifiers have in BiGG, VMH, KEGG or MetaCyc, so a group may be only a fragment of its pathway.

reaction | equation | compartment | EC | gene rule | PMID
SERTRS: Seryl-tRNA synthetase | ATP + L-Serine + tRNA(Ser) => Diphosphate + AMP + L-Seryl-tRNA(Ser) | cytosol | 6.1.1.11 | - | -
THRTRS: Threonyl-tRNA synthetase | ATP + L-Threonine + tRNA(Thr) => Diphosphate + AMP + L-Threonyl-tRNA(Thr) | cytosol | 6.1.1.3 | - | -
PROTRS: Prolyl-tRNA synthetase | ATP + L-Proline + tRNA(Pro) => Diphosphate + AMP + L-Prolyl-tRNA(Pro) | cytosol | 6.1.1.15 | - | -
TRPTRS: Tryptophanyl-tRNA synthetase | ATP + L-Tryptophan + tRNA(Trp) => Diphosphate + AMP + L-Tryptophanyl-tRNA(Trp) | cytosol | 6.1.1.2 | - | -
ASPTRS: Aspartyl-tRNA synthetase | ATP + L-Aspartate + tRNA(Asp) => Diphosphate + AMP + L-Aspartyl-tRNA(Asp) | cytosol | 6.1.1.12, 6.1.1.23 | - | -
ALATRS: Alanyl-tRNA synthetase | ATP + L-Alanine + tRNA(Ala) => Diphosphate + AMP + L-Alanyl-tRNA(Ala) | cytosol | 6.1.1.7 | - | -
ASNTRS: Asparaginyl-tRNA synthetase | ATP + L-Asparagine + tRNA(Asn) => Diphosphate + AMP + L-Asparaginyl-tRNA(Asn) | cytosol | 6.1.1.22 | - | -
ARGTRS: Arginyl-tRNA synthetase | ATP + L-Arginine + tRNA(Arg) => Diphosphate + AMP + L-Arginyl-tRNA(Arg) | cytosol | 6.1.1.19 | - | -
LYSTRS: Lysyl-tRNA synthetase | ATP + L-Lysine + tRNA(Lys) => Diphosphate + AMP + L-Lysine-tRNA (Lys) | cytosol | 6.1.1.6 | - | -
ILETRS: Isoleucyl-tRNA synthetase | ATP + L-Isoleucine + tRNA(Ile) => Diphosphate + AMP + L-Isoleucyl-tRNA(Ile) | cytosol | 6.1.1.5 | - | -
LEUTRS: Leucyl-tRNA synthetase | ATP + L-Leucine + tRNA(Leu) => Diphosphate + AMP + L-Leucyl-tRNA(Leu) | cytosol | 6.1.1.4 | - | -
GLYTRS: Glycyl-tRNA synthetase | ATP + Glycine + tRNA(Gly) => Diphosphate + AMP + Glycyl-tRNA(Gly) | cytosol | 6.1.1.14 | - | -
HISTRS: Histidyl-tRNA synthetase | ATP + L-Histidine + tRNA(His) => Diphosphate + AMP + L-Histidyl-tRNA(His) | cytosol | 6.1.1.21 | - | -
CYSTRS: Cysteinyl-tRNA synthetase | ATP + L-Cysteine + tRNA(Cys) => Diphosphate + AMP + L-Cysteinyl-tRNA(Cys) | cytosol | 6.1.1.15, 6.1.1.16 | - | -
METTRS: Methionyl-tRNA synthetase | ATP + L-Methionine + tRNA(Met) => Diphosphate + AMP + L-Methionyl-tRNA (Met) | cytosol | 6.1.1.10 | - | -
FMETTRS: Methionyl-tRNA formyltransferase | 10-Formyltetrahydrofolate + L-Methionyl-tRNA (Met) => H+ + 5,6,7,8-Tetrahydrofolate + N-Formylmethionyl-tRNA | cytosol | 2.1.2.9 | - | -
TYRTRS: tyrosyl-tRNA synthetase | ATP + L-Tyrosine + tRNA(Tyr) => Diphosphate + AMP + L-Tyrosyl-tRNA(Tyr) | cytosol | 6.1.1.1 | - | -
VALTRS: Valyl-tRNA synthetase | ATP + L-Valine + tRNA(Val) => Diphosphate + AMP + L-Valyl-tRNA(Val) | cytosol | 6.1.1.9 | - | -
PHETRS: Phenylalanyl-tRNA synthetase | ATP + L-Phenylalanine + tRNA(Phe) <=> Diphosphate + AMP + L-Phenylalanyl-tRNA(Phe) | cytosol | 6.1.1.20 | - | -